One subsystem of iCTH664 (maranasgroup/iCTH669), a genome-scale metabolic model of an organism or community that the file does not name: 4 reactions and 5 genes.
The model file names no subsystems; reactions are grouped by the subsystem or pathway that their identifiers have in BiGG, VMH, KEGG or MetaCyc, so a group may be only a fragment of its pathway.

1. Nicotinate-mononucleotide adenylyltransferase, EC 6.3.5.1
   ATP_c + Deamido NAD c + L Glutamine c + H2O_c => AMP_c + L Glutamate c + H plus c + NAD_c + PPi_c  (cytosol)
   Genes: GenBank_NAD+_synthetase_Clo1313_1901
   Rhea 24384, 24385, 24386, 24387; KEGG R00257; MetaNetX MNXR33034

2. Purine nucleoside phosphorylase, EC 2.4.2.1
   Phosphate_c + N Ribosylnicotinamide c <=> H plus c + Nicotinamide_c + Ribose 1 phosphate c  (cytosol)
   Genes: GenBank_protein_of_unknown_function_DUF152_Clo1313_1306 or GenBank_purine_nucleoside_phosphorylase_I,_inosine_and_guanosine__specific_Clo1313_1056 or GenBank_purine_nucleoside_phosphorylase_Clo1313_2341
   KEGG R02294; MetaNetX MNXR4360

3. Nucleotide phosphatase, EC 2.4.2.1
   Nicotinate D ribonucleoside c + Phosphate_c <=> H plus c + Niacin_c + Ribose 1 phosphate c  (cytosol)
   Genes: GenBank_protein_of_unknown_function_DUF152_Clo1313_1306 or GenBank_purine_nucleoside_phosphorylase_I,_inosine_and_guanosine__specific_Clo1313_1056 or GenBank_purine_nucleoside_phosphorylase_Clo1313_2341
   KEGG R02295; MetaNetX MNXR3856

4. Nicotinate D-ribonucleotide synthase (ATP), EC 2.7.1.173
   ATP_c + Nicotinate D ribonucleoside c => ADP_c + H plus c + Nicotinate ribonucleotide c  (cytosol)
   Genes: GenBank_serine/threonine_protein_kinase_with_PASTA_sensors_Clo1313_1663
   KEGG R03347

Genes: GenBank_NAD+_synthetase_Clo1313_1901, GenBank_protein_of_unknown_function_DUF152_Clo1313_1306, GenBank_purine_nucleoside_phosphorylase_I,_inosine_and_guanosine__specific_Clo1313_1056, GenBank_purine_nucleoside_phosphorylase_Clo1313_2341, GenBank_serine/threonine_protein_kinase_with_PASTA_sensors_Clo1313_1663

Subsystem: NAD Metabolism